One subsystem of MD2 (SystemsBioinformatics/pub-data), a genome-scale metabolic model of Pseudomonas putida KT2440: 11 reactions and 12 genes.

1. Dihydroxy-acid dehydratase (2,3-dihydroxy-3-methylbutanoate), EC 4.2.1.9
   (R)-2,3-Dihydroxy-3-methylbutanoate -> 3-Methyl-2-oxobutanoate + H2O  (cytosol)
   Genes: PP_5128

2. 3-methyl-2-oxobutanoate hydroxymethyltransferase, EC 2.1.2.11
   3-Methyl-2-oxobutanoate + H2O + 5,10-Methylenetetrahydrofolate -> 2-Dehydropantoate + 5,6,7,8-Tetrahydrofolate  (cytosol)
   Genes: PP_4699

3. 2-dehydropantoate 2-reductase, EC 1.1.1.169
   2-Dehydropantoate + H+ + NADPH -> NADP+ + (R)-Pantoate  (cytosol)
   Genes: PP_2325 or PP_2998 or PP_1351

4. Pantothenate synthase, EC 6.3.2.1
   Beta-Alanine + ATP + (R)-Pantoate -> AMP + H+ + (R)-Pantothenate + Diphosphate  (cytosol)
   Genes: PP_4700

5. Pantothenate kinase, EC 2.7.1.33
   ATP + (R)-Pantothenate -> D-4'-Phosphopantothenate + ADP + H+  (cytosol)
   Genes: PP_0438

6. Phosphopantothenate-cysteine ligase, EC 6.3.2.5
   D-4'-Phosphopantothenate + CTP + L-Cysteine -> N-((R)-4-Phosphopantothenoyl)-L-cysteine + CDP + H+ + Phosphate  (cytosol)
   Genes: PP_5285

7. Phosphopantothenoylcysteine decarboxylase, EC 4.1.1.36
   N-((R)-4-Phosphopantothenoyl)-L-cysteine + H+ -> CO2 + Pantetheine 4'-phosphate  (cytosol)
   Genes: PP_5285

8. Pantetheine-phosphate adenylyltransferase, EC 2.7.7.3
   ATP + H+ + Pantetheine 4'-phosphate <-> Dephospho-CoA + Diphosphate  (cytosol)
   Genes: PP_5123

9. Dephospho-CoA kinase, EC 2.7.1.24
   ATP + Dephospho-CoA -> ADP + CoA + H+  (cytosol)
   Genes: PP_0631

10. Dihydrouracil dehydrogenase (NADP), EC 1.3.1.2
   5,6-dihydrouracil + NADP+ <-> H+ + NADPH + Uracil  (cytosol)
   Genes: PP_4038

11. B-ureidopropionase, EC 3.5.1.6
   N-Carbamoyl-beta-alanine + H2O + 2 H+ -> Beta-Alanine + CO2 + Ammonium  (cytosol)
   Genes: PP_0614

Subsystem: Pantothenate and CoA Biosynthesis